One subsystem of Path2Models BMID000000142785, a genome-scale metabolic model of Enterococcus faecium DO: 2 reactions and 3 genes.
The model assigns no subsystems; reactions are grouped by the KEGG pathway of their KEGG reaction, so a group may be only a fragment of its pathway. Arrows are two-way because the pipeline did not curate directions.

1. acetaldehyde:NAD+ oxidoreductase (CoA-acetylating), EC 1.2.1.10
   H(+) + NADH(2-) + acetyl-CoA(4-) <-> CoA + acetaldehyde + NAD(+)  (intracellular)
   Genes: HMPREF0351_10204 or MetaCyc_GAK_84_MONOMER

2. 2-Hydroxy-5-methyl-cis,cis-muconate 2-Oxo-5-methyl-cis-muconate isomerase, EC 5.3.2.-
   2-Hydroxy-5-methyl-cis,cis-muconate <-> 5-methyl-2-oxo-3-hexene-1,6-dioate  (intracellular)
   Genes: HMPREF0351_10991

Subsystem: Xylene degradation